One subsystem of EMBL GEMs Mycoplasma columbinum ATCC 29257, a genome-scale metabolic model of Mycoplasma columbinum ATCC 29257: 7 reactions and 2 genes.
The model file names no subsystems; reactions are grouped by the subsystem or pathway that their identifiers have in BiGG, VMH, KEGG or MetaCyc, so a group may be only a fragment of its pathway.

1. Ornithine carbamoyltransferase, EC 2.1.3.3
   Carbamoyl phosphate + Ornithine ⇌ L-Citrulline + H+ + Phosphate  (cytosol)
   Genes: WP_029892063.1

2. Putrescine Transaminase, EC 2.6.1.82
   2-Oxoglutarate + Putrescine → 4-Aminobutanal + L-Glutamate  (cytosol)

3. Aminobutyraldehyde dehydrogenase, EC 1.2.1.3
   4-Aminobutanal + H2O + NAD+ → 4-Aminobutanoate + 2 H+ + NADH  (cytosol)
   Genes: WP_029891742.1

4. Glutamate 5-kinase, EC 2.7.2.11
   ATP + L-Glutamate → ADP + L-Glutamate 5-phosphate  (cytosol)

5. Glutamate-5-semialdehyde dehydrogenase, EC 1.2.1.41
   L-Glutamate 5-phosphate + H+ + NADPH → L-Glutamate 5-semialdehyde + NADP+ + Phosphate  (cytosol)

6. L-glutamate 5-semialdehyde dehydratase (spontaneous)
   L-Glutamate 5-semialdehyde → 1-Pyrroline-5-carboxylate + H+ + H2O  (cytosol)
   Genes: none (spontaneous)

7. Pyrroline-5-carboxylate reductase, EC 1.5.1.2
   1-Pyrroline-5-carboxylate + 2 H+ + NADPH → NADP+ + L-Proline  (cytosol)

Genes: WP_029891742.1, WP_029892063.1

Subsystem: Arginine and proline metabolism